Nicotinate and nicotinamide metabolism in Staphylococcus aureus
Subsystem of KBase model GCF_001456215.1, a genome-scale metabolic model of Staphylococcus aureus. It holds 10 reactions and 6 genes.
The model file names no subsystems; reactions are grouped by the subsystem or pathway that their identifiers have in BiGG, VMH, KEGG or MetaCyc, so a group may be only a fragment of its pathway.

1. Nicotinamide ribonucleotide phosphohydrolase (rxn01670_c0), EC 3.1.3.5
   H2O + Nicotinamide ribonucleotide -> Phosphate + N-Ribosylnicotinamide  (cytosol)
   Genes: NI36_RS00130

2. N-Ribosylnicotinamide:orthophosphate ribosyltransferase (rxn01646_c0), EC 2.4.2.1
   Phosphate + N-Ribosylnicotinamide <-> H+ + Nicotinamide + Ribose 1-phosphate  (cytosol)
   Genes: NI36_RS00615 and NI36_RS10470 and NI36_RS01930

3. Nicotinate D-ribonucleoside:orthophosphate ribosyltransferase (rxn01647_c0), EC 2.4.2.1
   Phosphate + Nicotinate D-ribonucleoside <-> H+ + Niacin + Ribose 1-phosphate  (cytosol)
   Genes: NI36_RS10470 and NI36_RS00615 and NI36_RS01930

4. ATP:NAD+ 2'-phosphotransferase (rxn00077_c0), EC 2.7.1.23
   ATP + NAD <-> NADP + ADP + H+  (cytosol)
   Genes: NI36_RS04775

5. L-aspartate:oxygen oxidoreductase (rxn00338_c0), EC 1.4.3.16
   O2 + L-Aspartate -> H2O2 + H+ + Iminoaspartate  (cytosol)

6. glycerone phosphate:iminosuccinate alkyltransferase (cyclizing) (rxn02988_c0), EC 2.5.1.72
   Glycerone-phosphate + Iminoaspartate -> 2 H2O + Phosphate + Quinolinate  (cytosol)

7. Nicotinate-nucleotide:pyrophosphate phosphoribosyltransferase (carboxylating) (rxn02402_c0), EC 2.4.2.19
   H+ + PRPP + Quinolinate -> CO2 + PPi + Nicotinate ribonucleotide  (cytosol)

8. Nicotinate D-ribonucleotide phosphohydrolase (rxn02400_c0), EC 3.1.3.5
   H2O + Nicotinate ribonucleotide <-> Phosphate + Nicotinate D-ribonucleoside  (cytosol)
   Genes: NI36_RS00130

9. ATP:nicotinamide-nucleotide adenylyltransferase (rxn02155_c0), EC 2.7.7.1, 2.7.7.18
   ATP + Nicotinate ribonucleotide <-> PPi + Deamido-NAD  (cytosol)
   Genes: NI36_RS08545

10. deamido-NAD+:ammonia ligase (AMP-forming) (rxn00138_c0), EC 6.3.1.5, 6.3.5.1
   ATP + NH3 + Deamido-NAD -> NAD + PPi + AMP + 2 H+  (cytosol)